One subsystem of Diaphorobacter-nitroreducens (paromita98/RECONSTRUCTION-OF-GENOME-SCALE-METABOLIC-MODEL), a genome-scale metabolic model of Diaphorobacter nitroreducens: 8 reactions.

- D-Glucose + ATP → H+ + ADP + D-glucose-6-phosphate in the cytosol. ATP:D-glucose 6-phosphotransferase (EC 2.7.1.1, 2.7.1.2), no gene assigned. KEGG R00299; MetaNetX MNXR100612.
- Glucose-1-phosphate ⇌ D-glucose-6-phosphate in the cytosol. alpha-D-Glucose 1-phosphate 1,6-phosphomutase (EC 5.4.2.2, 2.7.5.1), no gene assigned. KEGG R08639; MetaNetX MNXR102548.
- Ribose 1-phosphate ⇌ ribose-5-phosphate in the cytosol. D-Ribose 1,5-phosphomutase (EC 5.4.2.2, 2.7.5.1), no gene assigned. MetaNetX MNXR106810.
- ATP + beta-D-Glucose → H+ + ADP + beta-D-Glucose 6-phosphate in the cytosol. ATP:beta-D-glucose 6-phosphotransferase (EC 2.7.1.1, 2.7.1.2), no gene assigned. KEGG R01600; MetaNetX MNXR107081.
- Glucose-1-phosphate ⇌ beta-D-Glucose 6-phosphate in the cytosol. alpha-D-glucose 1,6-phosphomutase (EC 5.4.2.2, 2.7.5.1), no gene assigned.
- alpha-D-Hexose 1-phosphate ⇌ alpha-D-Hexose 6-phosphate in the cytosol. alpha-D-Hexose 1-phosphate 1,6-phosphomutase (EC 5.4.2.2, 2.7.5.1), no gene assigned. KEGG R03319; MetaNetX MNXR108091.
- Ribose 1-phosphate ⇌ alpha-D-Ribose 5-phosphate in the cytosol. D-Ribose 1,5-phosphomutase (EC 5.4.2.2, 2.7.5.1), no gene assigned.
- ATP + ALPHA-D-GLUCOSE → H+ + ADP + 6-O-phosphonato-alpha-D-glucopyranose in the cytosol. ATP:alpha-D-glucose 6-phosphotransferase (EC 2.7.1.1, 2.7.1.2), no gene assigned.

Subsystem: glycogen degradation I